Aromatic Acid Breakdown in Alistipes shahii WAL 8301
Subsystem of EMBL GEMs Alistipes shahii WAL 8301, a genome-scale metabolic model of Alistipes shahii WAL 8301. It holds 3 reactions and 2 genes.
The model file names no subsystems; reactions are grouped by the subsystem or pathway that their identifiers have in BiGG, VMH, KEGG or MetaCyc, so a group may be only a fragment of its pathway.

- H+ [periplasm] + 3 Hydroxyphenylacetic acid [periplasm] -> H+ [cytosol] + 3 Hydroxyphenylacetic acid [cytosol]. HPA permease, encoded by NQ492_RS10580 [WP_015547512_1].
- H+ + NADH + O2 + 3 Hydroxyphenylacetic acid -> H2O + NAD+ + 3-4-Dihydroxyphenylacetate in the cytosol. HPA monooxygenase (EC 1.14.14.9), no gene assigned.
- Phenylacetic acid [extracellular space] <-> Phenylacetic acid [periplasm]. Phenylacetic acid transport via outer membrane porin, encoded by NQ492_RS07500 [WP_015546910_1].